FNED7-bin-3 (celawson87/reverseEcology): Reactions with no subsystem (part 1 of 3)
Organism: an organism or community that the file does not name
308 reactions and 178 genes.

1. N-Acyl-L-aspartate amidohydrolase (rxn00390_c), EC 3.5.1.15
   H2O + N-Acyl-L-aspartate ⇌ L-Aspartate + Carboxylic acid  (cytosol)
   Genes: FNED7-bin-3_CDS_3493

2. aminopeptidase (rxn12637_c), EC 3.4.13.18
   H2O + gly-asp-L ⇌ Glycine + L-Aspartate  (cytosol)
   Genes: (FNED7-bin-3_CDS_4745 or FNED7-bin-3_CDS_4292) or (FNED7-bin-3_CDS_4734 or FNED7-bin-3_CDS_3652) or FNED7-bin-3_CDS_4157 or FNED7-bin-3_CDS_5061

3. Gly-Phe aminopeptidase (rxn12846_c), EC 3.4.11.2
   H2O + Gly-Phe ⇌ Glycine + L-Phenylalanine  (cytosol)
   Genes: (FNED7-bin-3_CDS_4292 or FNED7-bin-3_CDS_4745) or (FNED7-bin-3_CDS_4734 or FNED7-bin-3_CDS_3652) or FNED7-bin-3_CDS_4157 or FNED7-bin-3_CDS_5061

4. aminopeptidase (rxn12641_c), EC 3.4.13.18
   H2O + L-alanylglycine ⇌ Glycine + L-Alanine  (cytosol)
   Genes: (FNED7-bin-3_CDS_4292 or FNED7-bin-3_CDS_4745) or (FNED7-bin-3_CDS_3652 or FNED7-bin-3_CDS_4734) or FNED7-bin-3_CDS_4157 or FNED7-bin-3_CDS_5061

5. Gly-Try aminopeptidase (rxn12847_c), EC 3.4.11.2
   H2O + Gly-Tyr ⇌ Glycine + L-Tyrosine  (cytosol)
   Genes: (FNED7-bin-3_CDS_4745 or FNED7-bin-3_CDS_4292) or (FNED7-bin-3_CDS_4734 or FNED7-bin-3_CDS_3652) or FNED7-bin-3_CDS_4157 or FNED7-bin-3_CDS_5061

6. aminopeptidase (rxn12646_c), EC 3.4.13.18
   H2O + Gly-Gln ⇌ Glycine + L-Glutamine  (cytosol)
   Genes: (FNED7-bin-3_CDS_4292 or FNED7-bin-3_CDS_4745) or (FNED7-bin-3_CDS_4734 or FNED7-bin-3_CDS_3652) or FNED7-bin-3_CDS_4157 or FNED7-bin-3_CDS_5061

7. Gly-Cys aminopeptidase (rxn12844_c), EC 3.4.11.2
   H2O + Gly-Cys ⇌ Glycine + L-Cysteine  (cytosol)
   Genes: (FNED7-bin-3_CDS_4745 or FNED7-bin-3_CDS_4292) or (FNED7-bin-3_CDS_4734 or FNED7-bin-3_CDS_3652) or FNED7-bin-3_CDS_4157 or FNED7-bin-3_CDS_5061

8. methionyl_aminopeptidase (rxn12634_c)
   H2O + gly-glu-L ⇌ L-Glutamate + Glycine  (cytosol)
   Genes: (FNED7-bin-3_CDS_4745 or FNED7-bin-3_CDS_4292) or (FNED7-bin-3_CDS_3652 or FNED7-bin-3_CDS_4734) or FNED7-bin-3_CDS_4157 or FNED7-bin-3_CDS_5061

9. 10-Formyltetrahydrofolate:L-glutamate ligase (ADP-forming) (rxn01210_c), EC 6.3.2.12, 6.3.2.17
   ATP + L-Glutamate + 10-Formyltetrahydrofolate → ADP + Phosphate + H+ + 10-Formyl-THF-L-glutamate  (cytosol)
   Genes: FNED7-bin-3_CDS_5111 and FNED7-bin-3_CDS_5111

10. methionyl_aminopeptidase (rxn12640_c)
   H2O + ala-L-glu-L ⇌ L-Glutamate + L-Alanine  (cytosol)
   Genes: (FNED7-bin-3_CDS_4292 or FNED7-bin-3_CDS_4745) or (FNED7-bin-3_CDS_3652 or FNED7-bin-3_CDS_4734) or FNED7-bin-3_CDS_4157 or FNED7-bin-3_CDS_5061

11. 4-Hydroxy-L-glutamate:2-oxoglutarate aminotransferase (rxn02339_c), EC 2.6.1.23
   2-Oxoglutarate + 4-Hydroxy-L-glutamate ⇌ L-Glutamate + 4-Hydroxy-2-oxoglutarate  (cytosol)
   Genes: FNED7-bin-3_CDS_5128 or FNED7-bin-3_CDS_3366

12. ATP:L-glutamate 1-phosphotransferase (rxn00181_c), EC 2.7.2.13
   ATP + L-Glutamate + H+ ⇌ ADP + L-Glutamyl 1-phosphate  (cytosol)
   Genes: FNED7-bin-3_CDS_2826

13. methionyl_aminopeptidase (rxn12644_c)
   H2O + ala-L-Thr-L ⇌ L-Alanine + L-Threonine  (cytosol)
   Genes: (FNED7-bin-3_CDS_4292 or FNED7-bin-3_CDS_4745) or (FNED7-bin-3_CDS_4734 or FNED7-bin-3_CDS_3652) or FNED7-bin-3_CDS_4157 or FNED7-bin-3_CDS_5061

14. aminopeptidase (rxn12639_c), EC 3.4.13.18
   H2O + Ala-Gln ⇌ L-Alanine + L-Glutamine  (cytosol)
   Genes: (FNED7-bin-3_CDS_4745 or FNED7-bin-3_CDS_4292) or (FNED7-bin-3_CDS_4734 or FNED7-bin-3_CDS_3652) or FNED7-bin-3_CDS_4157 or FNED7-bin-3_CDS_5061

15. aminopeptidase (rxn12633_c), EC 3.4.13.18
   H2O + ala-L-asp-L ⇌ L-Alanine + L-Aspartate  (cytosol)
   Genes: (FNED7-bin-3_CDS_4292 or FNED7-bin-3_CDS_4745) or (FNED7-bin-3_CDS_3652 or FNED7-bin-3_CDS_4734) or FNED7-bin-3_CDS_4157 or FNED7-bin-3_CDS_5061

16. aminopeptidase (rxn12642_c), EC 3.4.13.18
   H2O + Ala-His ⇌ L-Alanine + L-Histidine  (cytosol)
   Genes: (FNED7-bin-3_CDS_4292 or FNED7-bin-3_CDS_4745) or (FNED7-bin-3_CDS_3652 or FNED7-bin-3_CDS_4734) or FNED7-bin-3_CDS_4157 or FNED7-bin-3_CDS_5061

17. methionyl_aminopeptidase (rxn12636_c)
   H2O + H+ + met-L-ala-L ⇌ L-Alanine + L-Methionine  (cytosol)
   Genes: (FNED7-bin-3_CDS_4292 or FNED7-bin-3_CDS_4745) or (FNED7-bin-3_CDS_3652 or FNED7-bin-3_CDS_4734) or FNED7-bin-3_CDS_4157 or FNED7-bin-3_CDS_5061

18. aminopeptidase (rxn12635_c), EC 3.4.13.18
   H2O + Gly-Met ⇌ Glycine + L-Methionine  (cytosol)
   Genes: (FNED7-bin-3_CDS_4292 or FNED7-bin-3_CDS_4745) or (FNED7-bin-3_CDS_3652 or FNED7-bin-3_CDS_4734) or FNED7-bin-3_CDS_4157 or FNED7-bin-3_CDS_5061

19. Gly-Leu aminopeptidase (rxn12845_c), EC 3.4.11.2
   H2O + Gly-Leu ⇌ Glycine + L-Leucine  (cytosol)
   Genes: (FNED7-bin-3_CDS_4292 or FNED7-bin-3_CDS_4745) or (FNED7-bin-3_CDS_3652 or FNED7-bin-3_CDS_4734) or FNED7-bin-3_CDS_4157 or FNED7-bin-3_CDS_5061

20. methionyl_aminopeptidase (rxn12645_c)
   H2O + gly-asn-L ⇌ Glycine + L-Asparagine  (cytosol)
   Genes: (FNED7-bin-3_CDS_4745 or FNED7-bin-3_CDS_4292) or (FNED7-bin-3_CDS_3652 or FNED7-bin-3_CDS_4734) or FNED7-bin-3_CDS_4157 or FNED7-bin-3_CDS_5061

21. L-Histidinol:NAD+ oxidoreductase (rxn00859_c), EC 1.1.1.23
   H2O + 2 NAD + L-Histidinol ⇌ 2 NADH + 3 H+ + L-Histidine  (cytosol)
   Genes: FNED7-bin-3_CDS_2798 or FNED7-bin-3_CDS_4802

22. thiazole phosphate synthesis (rxn09310_c)
   ATP + L-Tyrosine + L-Cysteine + 1-deoxy-D-xylulose5-phosphate → H2O + CO2 + PPi + AMP + L-Alanine + 2 H+ + 4-Methyl-5--2-phosphoethyl-thiazole + 4-Hydroxy-benzylalcohol  (cytosol)
   Genes: (FNED7-bin-3_CDS_5058 or FNED7-bin-3_CDS_4536 or FNED7-bin-3_CDS_3583 or FNED7-bin-3_CDS_4364) and FNED7-bin-3_CDS_4179

23. 2 acylglycerol acylhydrolase (rxn00984_c), EC 3.1.1.23
   H2O + 2-Glyceride ⇌ Carboxylic acid + H+ + Glycerol  (cytosol)
   Genes: FNED7-bin-3_CDS_4403

24. Steryl-ester acylhydrolase (rxn06099_c), EC 3.1.1.13
   H2O + Steryl ester ⇌ Carboxylic acid + H+ + Sterol  (cytosol)
   Genes: FNED7-bin-3_CDS_2681

25. rxn07056 (rxn07056_c), EC 3.5.1.1, 3.5.1.12, 3.5.1.19
   H2O + Amide ⇌ NH3 + Carboxylic acid  (cytosol)
   Genes: FNED7-bin-3_CDS_4215 or (FNED7-bin-3_CDS_5206 or FNED7-bin-3_CDS_5216)

26. stearoyl-cardiolipin synthase (rxn10336_c)
   2 Phosphatidylglycerol dioctadecanoyl ⇌ Glycerol + Stearoylcardiolipin (B. subtilis)  (cytosol)
   Genes: FNED7-bin-3_CDS_3343

27. isoheptadecanoyl-cardiolipin synthase (rxn10337_c)
   2 Diisoheptadecanoylphosphatidylglycerol ⇌ Glycerol + Isoheptadecanoylcardiolipin (B. subtilis)  (cytosol)
   Genes: FNED7-bin-3_CDS_3343

28. anteisoheptadecanoyl-cardiolipin synthase (rxn10338_c)
   2 Dianteisoheptadecanoylphosphatidylglycerol ⇌ Glycerol + Anteisoheptadecanoylcardiolipin (B. subtilis)  (cytosol)
   Genes: FNED7-bin-3_CDS_3343

29. myristoyl-cardiolipin synthase (rxn10335_c)
   2 Phosphatidylglycerol ditetradecanoyl ⇌ Glycerol + Myristoylcardiolipin (B. subtilis)  (cytosol)
   Genes: FNED7-bin-3_CDS_3343

30. isohexadecanoyl-cardiolipin synthase (rxn10342_c)
   2 Diisohexadecanoylphosphatidylglycerol ⇌ Glycerol + Isohexadecanoylcardiolipin (B. subtilis)  (cytosol)
   Genes: FNED7-bin-3_CDS_3343

31. isopentadecanoyl-cardiolipin synthase (rxn10340_c)
   2 Diisopentadecanoylphosphatidylglycerol ⇌ Glycerol + Isopentadecanoylcardiolipin (B. subtilis)  (cytosol)
   Genes: FNED7-bin-3_CDS_3343

32. palmitoyl-cardiolipin synthase (rxn10334_c)
   2 Phosphatidylglycerol dihexadecanoyl ⇌ Glycerol + Palmitoylcardiolipin (B. subtilis)  (cytosol)
   Genes: FNED7-bin-3_CDS_3343

33. isotetradecanoyl-cardiolipin synthase (rxn10339_c)
   2 Diisotetradecanoylphosphatidylglycerol ⇌ Glycerol + Isotetradecanoylcardiolipin (B. subtilis)  (cytosol)
   Genes: FNED7-bin-3_CDS_3343

34. anteisopentadecanoyl-cardiolipin synthase (rxn10341_c)
   2 Dianteisopentadecanoylphosphatidylglycerol ⇌ Glycerol + Anteisopentadecanoylcardiolipin (B. subtilis)  (cytosol)
   Genes: FNED7-bin-3_CDS_3343

35. FACOAL160(ISO) (rxn05250_c), EC 6.2.1.3
   ATP + CoA + fa6 → PPi + AMP + fa6coa  (cytosol)
   Genes: FNED7-bin-3_CDS_2981 or FNED7-bin-3_CDS_1157 or FNED7-bin-3_CDS_2769 or FNED7-bin-3_CDS_3798

36. isohexadecanoyl-1-acylglycerol-3-phosphate O-acyltransferase (rxn10219_c), EC 2.3.1.51
   fa6coa + 1-isohexadecanoyl-sn-glycerol 3-phosphate → CoA + H+ + 1,2-diisohexadecanoyl-sn-glycerol 3-phosphate  (cytosol)
   Genes: FNED7-bin-3_CDS_5233 or FNED7-bin-3_CDS_2771 or FNED7-bin-3_CDS_2760

37. isohexadecanoyl-phosphatidate cytidylyltransferase (rxn10225_c), EC 2.7.7.41
   CTP + 1,2-diisohexadecanoyl-sn-glycerol 3-phosphate ⇌ PPi + H+ + CDP-1,2-diisohexadecanoylglycerol  (cytosol)
   Genes: FNED7-bin-3_CDS_4383

38. isohexadecanoyl-CDPdiacylglycerol:sn-glycerol-3-phosphate 3-phosphatidyltransferase (rxn10264_c), EC 2.7.8.5
   Glycerol-3-phosphate + CDP-1,2-diisohexadecanoylglycerol ⇌ CMP + Diisohexadecanoylphosphatidylglycerophosphate  (cytosol)
   Genes: FNED7-bin-3_CDS_2761 or FNED7-bin-3_CDS_3557

39. 14-methyl-pentadecanoyl-ACP:[acyl-carrier-protein] transferase (rxn05456_c), EC 2.3.1.0
   CoA + H+ + 14-methyl-pentadecanoyl-ACP ⇌ fa6coa + ACP  (cytosol)
   Genes: FNED7-bin-3_CDS_4827

40. Acyl carrier protein acetyltransferase (rxn05457_c)
   CoA + Myristoyl-ACP ⇌ Myristoyl-CoA + ACP  (cytosol)
   Genes: FNED7-bin-3_CDS_4827

41. myristoyl-1-acylglycerol-3-phosphate O-acyltransferase (rxn10212_c), EC 2.3.1.51
   H+ + Myristoyl-CoA + 1-tetradecanoyl-sn-glycerol 3-phosphate → CoA + 1,2-ditetradecanoyl-sn-glycerol 3-phosphate  (cytosol)
   Genes: FNED7-bin-3_CDS_5233 or FNED7-bin-3_CDS_2771 or FNED7-bin-3_CDS_2760

42. CDP-diacylglycerol synthetase (n-C14:0) (rxn08307_c), EC 2.7.7.41
   CTP + 1,2-ditetradecanoyl-sn-glycerol 3-phosphate ⇌ PPi + H+ + CDP-1,2-ditetradecanoylglycerol  (cytosol)
   Genes: FNED7-bin-3_CDS_4383

43. Phosphatidylglycerol synthase (n-C14:0) (rxn09109_c), EC 2.7.8.5
   Glycerol-3-phosphate + CDP-1,2-ditetradecanoylglycerol ⇌ CMP + Phosphatidylglycerophosphate ditetradecanoyl  (cytosol)
   Genes: FNED7-bin-3_CDS_3557 or FNED7-bin-3_CDS_2761

44. stearyl-ACP:[acyl-carrier-protein] transferase (rxn05459_c), EC 2.3.1.3
   CoA + Octodecanoyl-ACP ⇌ strcoa + ACP  (cytosol)
   Genes: FNED7-bin-3_CDS_4827

45. stearoyl-1-acylglycerol-3-phosphate O-acyltransferase (rxn10213_c), EC 2.3.1.51
   H+ + strcoa + 1-octadecanoyl-sn-glycerol 3-phosphate → CoA + 1,2-dioctadecanoyl-sn-glycerol 3-phosphate  (cytosol)
   Genes: FNED7-bin-3_CDS_5233 or FNED7-bin-3_CDS_2771 or FNED7-bin-3_CDS_2760

46. CDP-diacylglycerol synthetase (n-C18:0) (rxn08311_c), EC 2.7.7.41
   CTP + 1,2-dioctadecanoyl-sn-glycerol 3-phosphate ⇌ PPi + H+ + CDP-1,2-dioctadecanoylglycerol  (cytosol)
   Genes: FNED7-bin-3_CDS_4383

47. Phosphatidylglycerol synthase (n-C18:0) (rxn09113_c), EC 2.7.8.5
   Glycerol-3-phosphate + CDP-1,2-dioctadecanoylglycerol ⇌ CMP + Phosphatidylglycerophosphate dioctadecanoyl  (cytosol)
   Genes: FNED7-bin-3_CDS_2761 or FNED7-bin-3_CDS_3557

48. 13-methyl-tetra-decanoyl-ACP:[acyl-carrier-protein] transferase (rxn05453_c), EC 2.3.1.0
   CoA + H+ + 13-methyl-tetra-decanoyl-ACP ⇌ fa3coa + ACP  (cytosol)
   Genes: FNED7-bin-3_CDS_4827

49. isopentadecanoyl-1-acylglycerol-3-phosphate O-acyltransferase (rxn10217_c), EC 2.3.1.51
   fa3coa + 1-isopentadecanoyl-sn-glycerol 3-phosphate → CoA + H+ + 1,2-diisopentadecanoyl-sn-glycerol 3-phosphate  (cytosol)
   Genes: FNED7-bin-3_CDS_5233 or FNED7-bin-3_CDS_2771 or FNED7-bin-3_CDS_2760

50. isopentadecanoyl-phosphatidate cytidylyltransferase (rxn10223_c), EC 2.7.7.41
   CTP + 1,2-diisopentadecanoyl-sn-glycerol 3-phosphate ⇌ PPi + H+ + CDP-1,2-diisopentadecanoylglycerol  (cytosol)
   Genes: FNED7-bin-3_CDS_4383

51. isopentadecanoyl-CDPdiacylglycerol:sn-glycerol-3-phosphate 3-phosphatidyltransferase (rxn10262_c), EC 2.7.8.5
   Glycerol-3-phosphate + CDP-1,2-diisopentadecanoylglycerol ⇌ CMP + Diisopentadecanoylphosphatidylglycerophosphate  (cytosol)
   Genes: FNED7-bin-3_CDS_2761 or FNED7-bin-3_CDS_3557

52. 2-methylbutanoyl-CoA:[acyl-carrier-protein] transferase (rxn05358_c), EC 2.3.1.0
   2-Methylbutyryl-CoA + ACP ⇌ CoA + 2-methylbutyryl-ACP  (cytosol)
   Genes: FNED7-bin-3_CDS_4827

53. 4-methyl-3-oxo-hexanoyl-ACP:malonyl-[acyl-carrier-protein] C-acyltransferase (decarboxylating) (rxn05359_c), EC 2.3.1.0
   H+ + Malonyl-acyl-carrierprotein- + 2-methylbutyryl-ACP → CO2 + ACP + 4-methyl-3-oxo-hexanoyl-ACP  (cytosol)
   Genes: FNED7-bin-3_CDS_4830 and (FNED7-bin-3_CDS_3966 or FNED7-bin-3_CDS_4828)

54. 2-methylpropionyl-CoA:[acyl-carrier-protein] transferase (rxn05408_c), EC 2.3.1.0
   Isobutyryl-CoA + ACP ⇌ CoA + isobutyryl-ACP  (cytosol)
   Genes: FNED7-bin-3_CDS_4827

55. 2-methylpropionyl-ACP:malonyl-[acyl-carrier-protein] C-acyltransferase (decarboxylating) (rxn05409_c), EC 2.3.1.0
   H+ + Malonyl-acyl-carrierprotein- + isobutyryl-ACP → CO2 + ACP + 4-methyl-3-oxo-pentanoyl-ACP  (cytosol)
   Genes: (FNED7-bin-3_CDS_4828 or FNED7-bin-3_CDS_3966) and FNED7-bin-3_CDS_4830

56. 14-methyl-hexa-decanoyl-ACP:[acyl-carrier-protein] transferase (rxn05452_c), EC 2.3.1.0
   CoA + H+ + 14-methyl-hexa-decanoyl-ACP ⇌ fa12coa + ACP  (cytosol)
   Genes: FNED7-bin-3_CDS_4827

57. anteisoheptadecanoyl-1-acylglycerol-3-phosphate O-acyltransferase (rxn10215_c), EC 2.3.1.51
   fa12coa + 1-anteisoheptadecanoyl-sn-glycerol 3-phosphate → CoA + H+ + 1,2-dianteisoheptadecanoyl-sn-glycerol 3-phosphate  (cytosol)
   Genes: FNED7-bin-3_CDS_5233 or FNED7-bin-3_CDS_2760 or FNED7-bin-3_CDS_2771

58. anteisoheptadecanoyl-phosphatidate cytidylyltransferase (rxn10221_c), EC 2.7.7.41
   CTP + 1,2-dianteisoheptadecanoyl-sn-glycerol 3-phosphate ⇌ PPi + H+ + CDP-1,2-dianteisoheptadecanoylglycerol  (cytosol)
   Genes: FNED7-bin-3_CDS_4383

59. anteisoheptadecanoyl-CDPdiacylglycerol:sn-glycerol-3-phosphate 3-phosphatidyltransferase (rxn10260_c), EC 2.7.8.5
   Glycerol-3-phosphate + CDP-1,2-dianteisoheptadecanoylglycerol ⇌ CMP + Dianteisoheptadecanoylphosphatidylglycerophosphate  (cytosol)
   Genes: FNED7-bin-3_CDS_2761 or FNED7-bin-3_CDS_3557

60. 12-methyl-tetra-decanoyl-ACP:[acyl-carrier-protein] transferase (rxn05451_c), EC 2.3.1.0
   CoA + H+ + 12-methyl-tetra-decanoyl-ACP ⇌ fa4coa + ACP  (cytosol)
   Genes: FNED7-bin-3_CDS_4827

61. anteisopentadecanoyl-1-acylglycerol-3-phosphate O-acyltransferase (rxn10218_c), EC 2.3.1.51
   fa4coa + 1-anteisopentadecanoyl-sn-glycerol 3-phosphate → CoA + H+ + 1,2-dianteisopentadecanoyl-sn-glycerol 3-phosphate  (cytosol)
   Genes: FNED7-bin-3_CDS_5233 or FNED7-bin-3_CDS_2771 or FNED7-bin-3_CDS_2760

62. anteisopentadecanoyl-phosphatidate cytidylyltransferase (rxn10224_c), EC 2.7.7.41
   CTP + 1,2-dianteisopentadecanoyl-sn-glycerol 3-phosphate ⇌ PPi + H+ + CDP-1,2-dianteisopentadecanoylglycerol  (cytosol)
   Genes: FNED7-bin-3_CDS_4383

63. anteisopentadecanoyl-CDPdiacylglycerol:sn-glycerol-3-phosphate 3-phosphatidyltransferase (rxn10263_c), EC 2.7.8.5
   Glycerol-3-phosphate + CDP-1,2-dianteisopentadecanoylglycerol ⇌ CMP + Dianteisopentadecanoylphosphatidylglycerophosphate  (cytosol)
   Genes: FNED7-bin-3_CDS_2761 or FNED7-bin-3_CDS_3557

64. 12-methyl-tridecanoyl-ACP:[acyl-carrier-protein] transferase (rxn05455_c), EC 2.3.1.0
   CoA + H+ + 12-methyl-tridecanoyl-ACP ⇌ fa1coa + ACP  (cytosol)
   Genes: FNED7-bin-3_CDS_4827

65. isotetradecanoyl-1-acylglycerol-3-phosphate O-acyltransferase (rxn10216_c), EC 2.3.1.51
   fa1coa + 1-isotetradecanoyl-sn-glycerol 3-phosphate → CoA + H+ + 1,2-diisotetradecanoyl-sn-glycerol 3-phosphate  (cytosol)
   Genes: FNED7-bin-3_CDS_2760 or FNED7-bin-3_CDS_2771 or FNED7-bin-3_CDS_5233

66. isotetradecanoyl-phosphatidate cytidylyltransferase (rxn10222_c), EC 2.7.7.41
   CTP + 1,2-diisotetradecanoyl-sn-glycerol 3-phosphate ⇌ PPi + H+ + CDP-1,2-diisotetradecanoylglycerol  (cytosol)
   Genes: FNED7-bin-3_CDS_4383

67. isotetradecanoyl-CDPdiacylglycerol:sn-glycerol-3-phosphate 3-phosphatidyltransferase (rxn10261_c), EC 2.7.8.5
   Glycerol-3-phosphate + CDP-1,2-diisotetradecanoylglycerol ⇌ CMP + Diisotetradecanoylphosphatidylglycerophosphate  (cytosol)
   Genes: FNED7-bin-3_CDS_3557 or FNED7-bin-3_CDS_2761

68. 15-methyl-hexa-decanoyl-ACP:[acyl-carrier-protein] transferase (rxn05454_c), EC 2.3.1.0
   CoA + H+ + 15-methyl-hexa-decanoyl-ACP ⇌ fa11coa + ACP  (cytosol)
   Genes: FNED7-bin-3_CDS_4827

69. isoheptadecanoyl-1-acylglycerol-3-phosphate O-acyltransferase (rxn10214_c), EC 2.3.1.51
   fa11coa + 1-isoheptadecanoyl-sn-glycerol 3-phosphate → CoA + H+ + 1,2-diisoheptadecanoyl-sn-glycerol 3-phosphate  (cytosol)
   Genes: FNED7-bin-3_CDS_5233 or FNED7-bin-3_CDS_2760 or FNED7-bin-3_CDS_2771

70. isoheptadecanoyl-phosphatidate cytidylyltransferase (rxn10220_c), EC 2.7.7.41
   CTP + 1,2-diisoheptadecanoyl-sn-glycerol 3-phosphate ⇌ PPi + H+ + CDP-1,2-diisoheptadecanoylglycerol  (cytosol)
   Genes: FNED7-bin-3_CDS_4383

71. isoheptadecanoyl-CDPdiacylglycerol:sn-glycerol-3-phosphate 3-phosphatidyltransferase (rxn10259_c), EC 2.7.8.5
   Glycerol-3-phosphate + CDP-1,2-diisoheptadecanoylglycerol ⇌ CMP + Diisoheptadecanoylphosphatidylglycerophosphate  (cytosol)
   Genes: FNED7-bin-3_CDS_3557 or FNED7-bin-3_CDS_2761

72. 3-methylbutanoyl-CoA:[acyl-carrier-protein] transferase (rxn05383_c), EC 2.3.1.0
   Isovaleryl-CoA + ACP ⇌ CoA + isovaleryl-ACP  (cytosol)
   Genes: FNED7-bin-3_CDS_4827

73. 3-methylbutanoyl-ACP:malonyl-[acyl-carrier-protein] C-acyltransferase (decarboxylating) (rxn05384_c), EC 2.3.1.0
   H+ + Malonyl-acyl-carrierprotein- + isovaleryl-ACP → CO2 + ACP + 5-methyl-3-oxo-hexanoyl-ACP  (cytosol)
   Genes: (FNED7-bin-3_CDS_3966 or FNED7-bin-3_CDS_4828) and FNED7-bin-3_CDS_4830

74. 5-methyl-3-oxo-hexanoyl-ACP:NADP+ oxidoreductase (rxn05385_c), EC 1.1.1.0
   NADPH + H+ + 5-methyl-3-oxo-hexanoyl-ACP ⇌ NADP + 5-methyl-3-hydroxy-hexanoyl-ACP  (cytosol)
   Genes: FNED7-bin-3_CDS_4404 or FNED7-bin-3_CDS_3608 or FNED7-bin-3_CDS_3286 or FNED7-bin-3_CDS_2847 or FNED7-bin-3_CDS_4158 or FNED7-bin-3_CDS_3289 or FNED7-bin-3_CDS_3010 or FNED7-bin-3_CDS_3242 or FNED7-bin-3_CDS_3709 or FNED7-bin-3_CDS_3193 or FNED7-bin-3_CDS_3352 or FNED7-bin-3_CDS_4605 or FNED7-bin-3_CDS_3188 or FNED7-bin-3_CDS_3745

75. 4-methyl-3-oxo-pentanoyl-ACP:NADP+ oxidoreductase (rxn05410_c), EC 1.1.1.0
   NADPH + H+ + 4-methyl-3-oxo-pentanoyl-ACP ⇌ NADP + 4-methyl-3-hydroxy-pentanoyl-ACP  (cytosol)
   Genes: FNED7-bin-3_CDS_3188 or FNED7-bin-3_CDS_3745 or FNED7-bin-3_CDS_3193 or FNED7-bin-3_CDS_3352 or FNED7-bin-3_CDS_4605 or FNED7-bin-3_CDS_4158 or FNED7-bin-3_CDS_2847 or FNED7-bin-3_CDS_3289 or FNED7-bin-3_CDS_3286 or FNED7-bin-3_CDS_3242 or FNED7-bin-3_CDS_3010 or FNED7-bin-3_CDS_3709 or FNED7-bin-3_CDS_4404 or FNED7-bin-3_CDS_3608

76. 4-methyl-3-oxo-hexanoyl-ACP:NADP+ oxidoreductase (rxn05360_c), EC 1.1.1.0
   NADPH + H+ + 4-methyl-3-oxo-hexanoyl-ACP ⇌ NADP + 4-methyl-3-hydroxy-hexanoyl-ACP  (cytosol)
   Genes: FNED7-bin-3_CDS_3188 or FNED7-bin-3_CDS_3745 or FNED7-bin-3_CDS_3193 or FNED7-bin-3_CDS_4605 or FNED7-bin-3_CDS_3352 or FNED7-bin-3_CDS_2847 or FNED7-bin-3_CDS_4158 or FNED7-bin-3_CDS_3286 or FNED7-bin-3_CDS_3289 or FNED7-bin-3_CDS_3709 or FNED7-bin-3_CDS_3242 or FNED7-bin-3_CDS_3010 or FNED7-bin-3_CDS_3608 or FNED7-bin-3_CDS_4404

77. anteisoheptadecanoyl-lipoteichoic acid synthesis (n=24), linked, N-acetylglucosamine substituted (rxn10311_c), EC 2.7.8.-
   24 UDP-N-acetylglucosamine + Anteisoheptadecanoyllipoteichoic acid (n=24), linked, unsubstituted ⇌ 24 UDP + Anteisoheptadecanoyllipoteichoic acid (n=24), linked, N-acetyl-D-glucosamine  (cytosol)
   Genes: FNED7-bin-3_CDS_4940

78. citrate_hydroxymutase (rxn00973_c), EC 4.2.1.3
   Citrate ⇌ Isocitrate  (cytosol)
   Genes: FNED7-bin-3_CDS_4715 and FNED7-bin-3_CDS_4715

79. (S,S)-Butane-2,3-diol:NAD+ oxidoreductase (rxn02632_c)
   NAD + (S,S)-2,3-Butanediol ⇌ NADH + H+ + (S)-Acetoin  (cytosol)
   Genes: FNED7-bin-3_CDS_3861 or FNED7-bin-3_CDS_4155

80. ATP:guanidinoethyyl-methyl-phosphate phosphotransferase (rxn03046_c), EC 2.7.3.7
   ATP + Guanidinoethyl methyl phosphate ⇌ ADP + H+ + N'-Phosphoguanidinoethyl methyl phosphate  (cytosol)
   Genes: FNED7-bin-3_CDS_4198

81. Sulfate adenyltransferase (rxn09240_c)
   H2O + ATP + GTP + Sulfate ⇌ Phosphate + PPi + GDP + H+ + APS  (cytosol)
   Genes: FNED7-bin-3_CDS_4218 and FNED7-bin-3_CDS_4219

82. 15-methyl-trans-hexa-dec-2-enoyl-ACP:NADP+ oxidoreductase (A-specific) (rxn05407_c), EC 1.3.1.0
   NADPH + H+ + 15-methyl-trans-hexa-dec-2-enoyl-ACP → NADP + 15-methyl-hexa-decanoyl-ACP  (cytosol)
   Genes: FNED7-bin-3_CDS_4625

83. O-Succinylbenzoyl-CoA 1,4-dihydroxy-2-naphthoate-lyase (rxn02898_c), EC 4.1.3.36
   Succinylbenzoyl-CoA → CoA + 1-4-Dihydroxy-2-naphthoate  (cytosol)
   Genes: FNED7-bin-3_CDS_3331

84. ATP:D-ribose-5-phosphate 1-phosphotransferase (rxn00771_c), EC 2.7.1.18
   ATP + H+ + ribose-5-phosphate ⇌ ADP + Ribose 1,5-bisphosphate  (cytosol)
   Genes: FNED7-bin-3_CDS_3513

85. Lysophospholipase L1 (2-acylglycerophosphoethanolamine, n-C16:1) (periplasm) (rxn08807_c), EC 3.1.1.5
   H2O + 1-Acyl-sn-glycero-3-phosphoethanolamine hexadec-9-enoyl ⇌ H+ + Glycerophosphoethanolamine + hexadecenoate  (cytosol)
   Genes: FNED7-bin-3_CDS_3226

86. Lysophospholipase L2 (2-acylglycerophosphoethanolamine, n-C12:0) (rxn08838_c), EC 3.1.1.5
   H2O + 2-Acyl-sn-glycero-3-phosphoethanolamine dodecanoyl ⇌ H+ + Glycerophosphoethanolamine + ddca  (cytosol)
   Genes: FNED7-bin-3_CDS_3226

87. Lysophospholipase L1 (2-acylglycerophosphoethanolamine, n-C18:1) (periplasm) (rxn08809_c), EC 3.1.1.5
   H2O + L-2-Lysophosphatidylethanolamine ⇌ H+ + Glycerophosphoethanolamine + octadecenoate  (cytosol)
   Genes: FNED7-bin-3_CDS_3226

88. Lysophospholipase L2 (2-acylglycerophosphoethanolamine, n-C16:0) (rxn08841_c), EC 3.1.1.5
   H2O + 2-Acyl-sn-glycero-3-phosphoethanolamine (n-C16:0) ⇌ H+ + Palmitate + Glycerophosphoethanolamine  (cytosol)
   Genes: FNED7-bin-3_CDS_3226

89. Lysophospholipase L1 (2-acylglycerophosphotidate, n-C16:0) (periplasm) (rxn08799_c), EC 3.1.1.5
   H2O + 1-hexadecanoyl-sn-glycerol 3-phosphate ⇌ 2 H+ + Glycerol-3-phosphate + Palmitate  (cytosol)
   Genes: FNED7-bin-3_CDS_3226

90. Lysophospholipase L2 (2-acylglycerophosphotidate, n-C12:0) (rxn08817_c), EC 3.1.1.5
   H2O + 2-dodecanoyl-sn-glycerol 3-phosphate ⇌ 2 H+ + Glycerol-3-phosphate + ddca  (cytosol)
   Genes: FNED7-bin-3_CDS_3226

91. Lysophospholipase L1 (2-acylglycerophosphotidate, n-C12:0) (periplasm) (rxn08796_c), EC 3.1.1.5
   H2O + 1-dodecanoyl-sn-glycerol 3-phosphate ⇌ H+ + Glycerol-3-phosphate + ddca  (cytosol)
   Genes: FNED7-bin-3_CDS_3226

92. Lysophospholipase L2 (2-acylglycerophosphotidate, n-C18:1) (rxn08823_c), EC 3.1.1.5
   H2O + 2-octadec-11-enoyl-sn-glycerol 3-phosphate ⇌ 2 H+ + Glycerol-3-phosphate + octadecenoate  (cytosol)
   Genes: FNED7-bin-3_CDS_3226

93. Lysophospholipase L1 (2-acylglycerophosphotidate, n-C18:1) (periplasm) (rxn08802_c), EC 3.1.1.5
   H2O + 1-octadec-11-enoyl-sn-glycerol 3-phosphate ⇌ 2 H+ + Glycerol-3-phosphate + octadecenoate  (cytosol)
   Genes: FNED7-bin-3_CDS_3226

94. Phosphatidylglycerol synthase (n-C16:0) (rxn09111_c), EC 2.7.8.5
   Glycerol-3-phosphate + CDP-1,2-dihexadecanoylglycerol ⇌ CMP + Phosphatidylglycerophosphate dihexadecanoyl  (cytosol)
   Genes: FNED7-bin-3_CDS_2761 or FNED7-bin-3_CDS_3557

95. Phosphatidylglycerol synthase (n-C18:1) (rxn09114_c), EC 2.7.8.5
   Glycerol-3-phosphate + CDP-1,2-dioctadec-11-enoylglycerol ⇌ CMP + Phosphatidylglycerophosphate dioctadec-11-enoyl  (cytosol)
   Genes: FNED7-bin-3_CDS_3557 or FNED7-bin-3_CDS_2761

96. Lysophospholipase L2 (2-acylglycerophosphotidate, n-C18:0) (rxn08822_c), EC 3.1.1.5
   H2O + 2-octadecanoyl-sn-glycerol 3-phosphate ⇌ 2 H+ + Glycerol-3-phosphate + ocdca  (cytosol)
   Genes: FNED7-bin-3_CDS_3226

97. sn-glycerol 3-phosphate:ubiquinone oxidoreductase (rxn14017_c), EC 1.1.5.3
   Glycerol-3-phosphate + Q ⇌ Glycerone-phosphate + QH2  (cytosol)
   Genes: FNED7-bin-3_CDS_3248 or FNED7-bin-3_CDS_4257 or FNED7-bin-3_CDS_3356

98. sn-glycerol 3-phosphate:quinone oxidoreductase (rxn14229_c), EC 1.1.5.3
   Glycerol-3-phosphate + Chinone ⇌ Glycerone-phosphate + Quinol  (cytosol)
   Genes: FNED7-bin-3_CDS_4257 or FNED7-bin-3_CDS_3248 or FNED7-bin-3_CDS_3356

99. Lysophospholipase L1 (2-acylglycerophosphotidate, n-C18:0) (periplasm) (rxn08801_c), EC 3.1.1.5
   H2O + 1-octadecanoyl-sn-glycerol 3-phosphate ⇌ H+ + Glycerol-3-phosphate + ocdca  (cytosol)
   Genes: FNED7-bin-3_CDS_3226

100. Lysophospholipase L2 (2-acylglycerophosphotidate, n-C16:1) (rxn08821_c), EC 3.1.1.5
   H2O + 2-hexadec-9-enoyl-sn-glycerol 3-phosphate ⇌ 2 H+ + Glycerol-3-phosphate + hexadecenoate  (cytosol)
   Genes: FNED7-bin-3_CDS_3226

101. Lysophospholipase L2 (2-acylglycerophosphotidate, n-C16:0) (rxn08820_c), EC 3.1.1.5
   H2O + 2-hexadecanoyl-sn-glycerol 3-phosphate ⇌ 2 H+ + Glycerol-3-phosphate + Palmitate  (cytosol)
   Genes: FNED7-bin-3_CDS_3226

102. Phosphatidylglycerol synthase (n-C14:1) (rxn09110_c), EC 2.7.8.5
   Glycerol-3-phosphate + CDP-1,2-ditetradec-7-enoylglycerol ⇌ CMP + Phosphatidylglycerophosphate ditetradec-7-enoyl  (cytosol)
   Genes: FNED7-bin-3_CDS_3557 or FNED7-bin-3_CDS_2761

103. Lysophospholipase L2 (2-acylglycerophosphotidate, n-C14:0) (rxn08818_c), EC 3.1.1.5
   H2O + 2-tetradecanoyl-sn-glycerol 3-phosphate ⇌ 2 H+ + Glycerol-3-phosphate + Myristic acid  (cytosol)
   Genes: FNED7-bin-3_CDS_3226

104. Lysophospholipase L1 (2-acylglycerophosphotidate, n-C16:1) (periplasm) (rxn08800_c), EC 3.1.1.5
   H2O + 1-hexadec-9-enoyl-sn-glycerol 3-phosphate ⇌ 2 H+ + Glycerol-3-phosphate + hexadecenoate  (cytosol)
   Genes: FNED7-bin-3_CDS_3226

105. Lysophospholipase L1 (2-acylglycerophosphotidate, n-C14:0) (periplasm) (rxn08797_c), EC 3.1.1.5
   H2O + 1-tetradecanoyl-sn-glycerol 3-phosphate ⇌ H+ + Glycerol-3-phosphate + Myristic acid  (cytosol)
   Genes: FNED7-bin-3_CDS_3226

106. Phosphatidylglycerol synthase (n-C12:0) (rxn09108_c), EC 2.7.8.5
   Glycerol-3-phosphate + CDP-1,2-didodecanoylglycerol ⇌ CMP + Phosphatidylglycerophosphate didodecanoyl  (cytosol)
   Genes: FNED7-bin-3_CDS_2761 or FNED7-bin-3_CDS_3557